Lactobacillus crispatus strain 240_LCRI (Tjmoutinho/Lactobacillus): Geraniol degradation
Organism: Lactobacillus crispatus
3 reactions and 1 gene.
The model file names no subsystems; reactions are grouped by the subsystem or pathway that their identifiers have in BiGG, VMH, KEGG or MetaCyc, so a group may be only a fragment of its pathway.

- H2O + NAD + Geranial <=> NADH + 2 H+ + Geranic acid in the cytosol. rxn07875 (EC 1.2.1.-, 1.2.1.86), encoded by 47770_._25_._peg_._1356.
- H2O + NAD + (R)-(+)-Citronellal <=> NADH + 2 H+ + Citronellate in the cytosol. rxn07876 (EC 1.2.1.-), encoded by 47770_._25_._peg_._1356.
- H2O + NAD + (S)-(-)-Citronellal <=> NADH + 2 H+ + Citronellate in the cytosol. rxn07885 (EC 1.2.1.-), encoded by 47770_._25_._peg_._1356.